SRR9274972.asm1 (Gibbons-Lab/2021_microbiome_course_data): Purine metabolism
Organism: an organism or community that the file does not name
11 reactions and 7 genes.
The model file names no subsystems; reactions are grouped by the subsystem or pathway that their identifiers have in BiGG, VMH, KEGG or MetaCyc, so a group may be only a fragment of its pathway.

1. DGTP:pyruvate 2-O-phosphotransferase, cytosol, EC 2.7.1.40
   DGDP + H+ + Phosphoenolpyruvate => DGTP + Pyruvate  (cytosol)
   Genes: k141_14_66

2. ANTDR
   ATP + Reduced FMN => DATP + FMN C17H19N4O9P + H2O  (cytosol)
   Genes: k141_7_19

3. AP3S
   ADP + ATP + 4 H+ => P1,P3-Bis(5-adenosyl) triphosphate + Diphosphate  (cytosol)
   Genes: k141_12_259

4. TPHAP
   H2O + P1,P3-Bis(5-adenosyl) triphosphate => ADP + AMP + 5 H+  (cytosol)

5. ATAH_1
   Allantoate + H2O <=> (-)-Ureidoglycolate + Urea  (cytosol)

6. Deoxyguanosine kinase, EC 2.7.1.113, 2.7.1.145, 2.7.1.74
   ATP + Deoxyguanosine => ADP + DGMP + H+  (cytosol)
   Genes: k141_12_93

7. GDPDPKE
   ATP + GTP + 6 H+ => AMP + PppGpp  (cytosol)
   Genes: k141_15_124 or k141_15_152

8. GDTPR
   H2O + PppGpp => 8 H+ + Phosphate + Guanosine 3',5'-bis(diphosphate)  (cytosol)
   Genes: k141_14_36 or k141_15_152

9. PPGPPDPE
   H2O + PppGpp => GTP + 7 H+ + Diphosphate  (cytosol)
   Genes: k141_15_124

10. RNTR2_2
   Reduced FMN + GTP => DGTP + FMN C17H19N4O9P + H2O  (cytosol)
   Genes: k141_7_19

11. DATP:pyruvate O2-phosphotransferase Purine metabolism EC:2.7.1.40
   DADP + H+ + Phosphoenolpyruvate => DATP + Pyruvate  (cytosol)
   Genes: k141_14_66